Amino sugar and nucleotide sugar metabolism in Gardnerella vaginalis ATCC 14018 = JCM 11026
Subsystem of 585528.11 (emmamglass/bacterialvaginosis_interactions), a genome-scale metabolic model of Gardnerella vaginalis ATCC 14018 = JCM 11026. It holds 13 reactions and 12 genes.
The model file names no subsystems; reactions are grouped by the subsystem or pathway that their identifiers have in BiGG, VMH, KEGG or MetaCyc, so a group may be only a fragment of its pathway.
Identifiers like vig:BKP57_05100 are KEGG genes, often of other species, which seem to stand in for this genome's matching genes.

1. chitobiose N-acetylglucosaminohydrolase, EC 3.2.1.52
   Chitobiose + H2O ⇌ 2 N-Acetyl-beta-D-glucosamine  (cytosol)
   Genes: vig:BKP57_05100 or gdj:Gdia_1396 or acel:acsn021_26320

2. UDP-N-acetylmuramate:NADP+ oxidoreductase, EC 1.1.1.158, 1.3.1.98
   UDP-MurNAc + NADP ⇌ UDP-N-acetylglucosamine enolpyruvate + NADPH + H+  (cytosol)
   Genes: gvg:HMPREF0421_21297

3. UDP-N-acetylmuramate:NADP+ oxidoreductase, EC 1.1.1.158, 1.3.1.98
   UDP-MurNAc + NAD ⇌ NADH + H+ + UDP-N-acetylglucosamine enolpyruvate  (cytosol)
   Genes: gvg:HMPREF0421_21297

4. Udp-4-Deoxy-4-Formamido-L-Arabinose:Undecaprenyl-Phosphate 4-Deoxy-4-Formamido-L-Arabinosyltransferase, EC 2.4.2.-, 2.7.8.30
   UDP-L-Ara4FN + H+ + Undecaprenylphosphate ⇌ Undecaprenyl phosphate alpha-L-Ara4FN + UDP  (cytosol)
   Genes: pmai:CF386_10915

5. D-Glucosamine-6-Phosphate Aminohydrolase (Ketol Isomerizing), EC 3.5.99.6
   D-Glucosamine phosphate + H2O ⇌ NH3 + 6-O-phosphonato-beta-D-fructofuranose  (cytosol)
   Genes: gvh:HMPREF9231_0060

6. N-Acetyl-D-glucosamine 6-phosphate 2-epimerase, EC 5.1.3.9
   N-Acetyl-D-glucosamine 6-phosphate ⇌ N-Acetylmannosamine 6-phosphate  (cytosol)
   Genes: gvg:HMPREF0421_20175

7. Udp-N-Acetylglucosamine Diphosphorylase, EC 2.7.7.23
   UTP + N-Acetyl-D-glucosamine1-phosphate ⇌ UDP-N-acetylglucosamine + PPi  (cytosol)
   Genes: gvg:HMPREF0421_20975

8. Phosphoenolpyruvate:Udp-N-Acetyl-D-Glucosamine 1-Carboxyvinyl-Transferase, EC 2.5.1.7
   UDP-N-acetylglucosamine + Phosphoenolpyruvate → UDP-N-acetylglucosamine enolpyruvate + Phosphate  (cytosol)
   Genes: gvh:HMPREF9231_1225

9. UDP-N-acetyl-D-glucosamine 2-epimerase, EC 5.1.3.14
   UDP-N-acetylglucosamine ⇌ UDP-N-acetyl-D-mannosamine  (cytosol)

10. Glucosamine-1-Phosphate N-Acetyltransferase, EC 2.3.1.157
   D-Glucosamine1-phosphate + Acetyl-CoA → CoA + H+ + N-Acetyl-D-glucosamine1-phosphate  (cytosol)
   Genes: gvg:HMPREF0421_20975

11. Glucosamine-Phosphate N-Acetyltransferase, EC 2.3.1.4
   Acetyl-CoA + D-Glucosamine phosphate → CoA + H+ + N-Acetyl-D-glucosamine 6-phosphate  (cytosol)
   Genes: taa:NMY3_00921

12. N-Acetyl-D-glucosamine-6-phosphate amidohydrolase, EC 3.5.1.25
   H2O + N-Acetyl-D-glucosamine 6-phosphate ⇌ Acetate + D-Glucosamine phosphate  (cytosol)
   Genes: gvg:HMPREF0421_20182

13. Phosphoglucosamine Mutase, EC 5.4.2.10
   D-Glucosamine phosphate ⇌ D-Glucosamine1-phosphate  (cytosol)
   Genes: gvg:HMPREF0421_20430

Genes: gvh:HMPREF9231_0060, gvg:HMPREF0421_20175, gvg:HMPREF0421_20975, vig:BKP57_05100, gdj:Gdia_1396, acel:acsn021_26320, gvg:HMPREF0421_21297, taa:NMY3_00921, gvg:HMPREF0421_20430, gvg:HMPREF0421_20182, gvh:HMPREF9231_1225, pmai:CF386_10915